Peptidoglycan biosynthesis in Firmicutes bacterium CAG:212 / [Clostridium] sp. 2789STDY5834871 (metagenomic species pangenome msp_0581)
Subsystem of Gut microbiome atlas model msp_0581, a genome-scale metabolic model of Firmicutes bacterium CAG:212 / [Clostridium] sp. 2789STDY5834871 (metagenomic species pangenome msp_0581). It holds 9 reactions.
The model file names no subsystems; reactions are grouped by the subsystem or pathway that their identifiers have in BiGG, VMH, KEGG or MetaCyc, so a group may be only a fragment of its pathway.

1. UDP-N-acetylmuramoyl-L-alanyl-D-glutamyl-L-lysine:alanyl-D-alanine, EC 6.3.2.10
   ATP + Ala-Ala + UDP-N-acetylmuramoyl-L-alanyl-D-glutamyl-L-lysine => ADP + Phosphate + H+ + UDP-N-acetylmuramoyl-L-alanyl-D-glutamyl-L-lysyl-D-alanyl-D-alanine  (cytosol)

2. UDP-N-acetylmuramoyl-L-alanyl-D-glutamyl-L-lysine:alanyl-D-alanine, EC 6.3.2.10
   ATP + Ala-Ala + UDP-N-acetylmuramoyl-L-alanyl-gamma-D-glutamyl-L-lysine => ADP + Phosphate + H+ + UDPMurAc(oyl-L-Ala-D-gamma-Glu-L-Lys-D-Ala-D-Ala)  (cytosol)

3. UDPMurAc(oyl-L-Ala-D-gamma-Glu-L-Lys-D-Ala-D-Ala):undecaprenyl-, EC 2.7.8.13
   Undecaprenylphosphate + UDPMurAc(oyl-L-Ala-D-gamma-Glu-L-Lys-D-Ala-D-Ala) <=> UMP + MurAc(oyl-L-Ala-D-gamma-Glu-L-Lys-D-Ala-D-Ala)-diphospho- undecaprenol  (cytosol)

4. UDPMurAc(oyl-L-Ala-D-gamma-Glu-L-Lys-D-Ala-D-Ala):undecaprenyl-, EC 2.7.8.13
   Undecaprenylphosphate + UDP-N-acetylmuramoyl-L-alanyl-D-glutamyl-6-carboxy-L-lysyl-D-alanyl- D-alanine <=> UMP + Undecaprenyl-diphospho-N-acetylmuramoyl-L-alanyl-D-glutamyl-meso-2-6-diaminopimeloyl-D-alanyl-D-alanine  (cytosol)

5. UDP-N-acetylglucosamine-N-acetylmuramyl-(pentapeptide)pyrophosphoryl-undecaprenol N-acetylglucosamine transferase, EC 2.4.1.227
   UDP-N-acetylglucosamine + Undecaprenyl-diphospho-N-acetylmuramoyl-L-alanyl-D-glutamyl-meso-2-6-diaminopimeloyl-D-alanyl-D-alanine <=> UDP + Undecaprenyl-diphospho-N-acetylmuramoyl--N-acetylglucosamine-L-ala-D-glu-meso-2-6-diaminopimeloyl-D-ala-D-ala  (cytosol)

6. UDP-N-acetylglucosamine-N-acetylmuramyl-(pentapeptide)pyrophosphoryl-undecaprenol N-acetylglucosamine transferase, EC 2.4.1.227
   UDP-N-acetylglucosamine + MurAc(oyl-L-Ala-D-gamma-Glu-L-Lys-D-Ala-D-Ala)-diphospho- undecaprenol <=> UDP + Undecaprenyl-diphospho-N-acetylmuramoyl-(N-acetylglucosamine)-L-alanyl-gamma-D-glutamyl-L-lysyl-D-alanyl-D-alanine  (cytosol)

7. Undecaprenyl-diphospho-N-acetylmuramoyl-(N-acetylglucosamine)-, EC 6.3.1.2
   ATP + NH3 + Undecaprenyl-diphospho-N-acetylmuramoyl-(N-acetylglucosamine)-L-alanyl-gamma-D-glutamyl-L-lysyl-D-alanyl-D-alanine => ADP + Phosphate + H+ + Undecaprenyl-diphospho-N-acetylmuramoyl-(N-acetylglucosamine)-L-alanyl-D-isoglutaminyl-L-lysyl-D-alanyl-D-alanine  (cytosol)

8. ATP:undecaprenol phosphotransferase, EC 2.7.1.66
   ATP + Undecaprenol => ADP + Undecaprenylphosphate  (cytosol)

9. Undecaprenyl-diphosphate phosphohydrolase, EC 3.6.1.27
   H2O + Bactoprenyl diphosphate => Phosphate + H+ + Undecaprenylphosphate  (cytosol)